pyrimidine deoxyribonucleotide phosphorylation in an organism or community that the file does not name
Subsystem of E_rectale_ATCC33656 (cumbof/muODE), a genome-scale metabolic model of an organism or community that the file does not name. It holds 16 reactions and 3 genes.

reaction | equation | compartment | EC | gene rule | PMID
ATP:2'-deoxy-5-hydroxymethylcytidine-5'-diphosphate phosphotransferase | ATP + 2'-Deoxy-5-hydroxymethylcytidine-5'-diphosphate <-> ADP + 2'-Deoxy-5-hydroxymethylcytidine-5'-triphosphate | cytosol | 2.7.4.6 | NC_012781_1_380 | -
ATP:UDP phosphotransferase | ATP + UDP <-> ADP + UTP | cytosol | 2.7.4.6 | NC_012781_1_380 | -
ATP:UMP phosphotransferase | H+ + ATP + UMP <-> ADP + UDP | cytosol | 2.7.4.22, 2.7.4.14 | NC_012781_1_1421 or NC_012781_1_1551 | -
ATP:GDP phosphotransferase | ATP + GDP <-> ADP + GTP | cytosol | 2.7.4.6 | NC_012781_1_380 | -
ATP:nucleoside-diphosphate phosphotransferase | ATP + NDP <-> ADP + NTP | cytosol | 2.7.4.6 | NC_012781_1_380 | -
ATP:CMP phosphotransferase | H+ + ATP + CMP -> ADP + CDP | cytosol | 2.7.4.22, 2.7.4.14 | NC_012781_1_1421 or NC_012781_1_1551 | -
ATP:CDP phosphotransferase | ATP + CDP <-> ADP + CTP | cytosol | 2.7.4.6 | NC_012781_1_380 | -
ATP:IDP phosphotransferase | ATP + IDP <-> ADP + ITP | cytosol | 2.7.4.6 | NC_012781_1_380 | -
ATP:dADP phosphotransferase | ATP + dADP <-> ADP + dATP | cytosol | 2.7.4.6 | NC_012781_1_380 | -
ATP:dCMP phosphotransferase | H+ + ATP + dCMP <-> ADP + dCDP | cytosol | 2.7.4.22, 2.7.4.14 | NC_012781_1_1421 or NC_012781_1_1551 | -
ATP:dCDP phosphotransferase | ATP + dCDP <-> ADP + dCTP | cytosol | 2.7.4.6 | NC_012781_1_380 | -
ATP:dGDP phosphotransferase | ATP + dGDP <-> ADP + dGTP | cytosol | 2.7.4.6 | NC_012781_1_380 | -
ATP:dTDP phosphotransferase | ATP + dTDP <-> ADP + TTP | cytosol | 2.7.4.6 | NC_012781_1_380 | -
ATP:dUDP phosphotransferase | ATP + dUDP <-> ADP + dUTP | cytosol | 2.7.4.6 | NC_012781_1_380 | -
ATP:dIDP phosphotransferase | ATP + dIDP <-> ADP + dITP | cytosol | 2.7.4.6 | NC_012781_1_380 | -
ATP:deoxynucleoside-phosphate phosphotransferase | ATP + Deoxynucleoside phosphate <-> ADP + Deoxynucleoside diphosphate | cytosol | 2.7.4.25, 2.7.4.14, 2.7.4.13 | NC_012781_1_1421 | -

Genes: NC_012781_1_380, NC_012781_1_1421, NC_012781_1_1551